Path2Models BMID000000142284: Retinol metabolism
Organism: Streptomyces cattleya (strain ATCC 35852 / DSM 46488 / JCM 4925 / NBRC 14057 / NRRL 8057)
3 reactions and 10 genes.
The model assigns no subsystems; reactions are grouped by the KEGG pathway of their KEGG reaction, so a group may be only a fragment of its pathway. Arrows are two-way because the pipeline did not curate directions.

- H(+) + NADH(2-) + retinal <=> all-trans-retinol + NAD(+) in the intracellular. retinol:NAD+ oxidoreductase (EC 1.1.1.1, 1.1.1.105), encoded by SCATT_09170 or SCATT_13950 or SCATT_23550 or SCATT_55310.
- H(+) + retinal + NADPH <=> all-trans-retinol + NADP(+) in the intracellular. retinol: NADP+ oxidoreductase (EC 1.1.1.-, 1.1.1.105, 1.1.1.300), encoded by SCATT_09170 or SCATT_13950 or SCATT_23550 or SCATT_55310 or MetaCyc_GJCM_1556_MONOMER.
- H2O + all-trans-retinyl palmitate <=> H(+) + palmitate + all-trans-retinol in the intracellular. retinyl-palmitate palmitohydrolase (EC 3.1.1.-, 3.1.1.1, 3.1.1.13, 3.1.1.21, 3.1.1.3, 3.1.1.64), encoded by MetaCyc_GJCM_5998_MONOMER or MetaCyc_GJCM_6083_MONOMER or MetaCyc_GJCM_6115_MONOMER or MetaCyc_GJCM_6382_MONOMER or MetaCyc_GJCM_7073_MONOMER.